Clostridium_sp_M62 (aitorres2/Analysis-of-Metabolic-Interactions-in-a-Synthetic-Consortium-Including-Butyrogenic-Gut-Microbes), a genome-scale metabolic model of an organism or community that the file does not name: subsystems with one or two reactions (part 4 of 4)

quinate degradation II
1. 3-Dehydroquinate hydro-lyase, EC 4.2.1.10
   5-Dehydroquinate => H2O + 3-Dehydroshikimate  (cytosol)
   Genes: contig_23_8361_7594

gallate biosynthesis
1. 3-Dehydroquinate hydro-lyase, EC 4.2.1.10
   5-Dehydroquinate => H2O + 3-Dehydroshikimate  (cytosol)
   Genes: contig_23_8361_7594

quinate degradation I
1. 3-Dehydroquinate hydro-lyase, EC 4.2.1.10
   5-Dehydroquinate => H2O + 3-Dehydroshikimate  (cytosol)
   Genes: contig_23_8361_7594

serotonin and melatonin biosynthesis
1. S-Adenosyl-L-homocysteine:N-acetylserotonin O-methyltransferase, EC 2.1.1.4
   S-Adenosyl-L-methionine + N-Acetylserotonin <=> H+ + S-Adenosyl-homocysteine + Melatonin  (cytosol)
   Genes: contig_12_57148_58338
2. S-Adenosyl-L-methionine:N-acetylserotonin O-methyltransferase, EC 2.1.1.4
   S-Adenosyl-L-methionine + 5-Hydroxyindoleacetate <=> H+ + S-Adenosyl-homocysteine + 5-Methoxyindoleacetate  (cytosol)
   Genes: contig_12_57148_58338

biotin biosynthesis from 8-amino-7-oxononanoate II
1. 7,8-Diaminononanoate:carbon-dioxide cyclo-ligase, EC 6.3.3.3
   CO2 + ATP + 7-8-Diaminononanoate => Phosphate + 3 H+ + ADP + Dethiobiotin  (cytosol)
   Genes: contig_9_69769_70446
2. Dethiobiotin:sulfur sulfurtransferase, EC 2.8.1.6
   2 S-Adenosyl-L-methionine + Dethiobiotin + 2 Reducedferredoxin + S => 2 L-Methionine + BIOT + 2 5'-Deoxyadenosine + 2 Oxidizedferredoxin  (cytosol)
   Genes: contig_9_68754_69686

biotin biosynthesis from 8-amino-7-oxononanoate III
1. 7,8-Diaminononanoate:carbon-dioxide cyclo-ligase, EC 6.3.3.3
   CO2 + ATP + 7-8-Diaminononanoate => Phosphate + 3 H+ + ADP + Dethiobiotin  (cytosol)
   Genes: contig_9_69769_70446
2. Dethiobiotin:sulfur sulfurtransferase, EC 2.8.1.6
   2 S-Adenosyl-L-methionine + Dethiobiotin + 2 Reducedferredoxin + S => 2 L-Methionine + BIOT + 2 5'-Deoxyadenosine + 2 Oxidizedferredoxin  (cytosol)
   Genes: contig_9_68754_69686

creatinine degradation II
1. N-Methylimidazolidine-2,4-dione amidohydrolase (ATP-hydrolysing), EC 3.5.2.14
   2 H2O + ATP + N-Methylhydantoin => Phosphate + 2 H+ + ADP + N-Carbamoylsarcosine  (cytosol)
   Genes: contig_24_191280_189598 and contig_24_193355_191325

galactitol degradation
1. ATP:D-tagatose-6-phosphate 1-phosphotransferase, EC 2.7.1.11
   ATP + D-Tagatose 6-phosphate => H+ + ADP + D-Tagatose 1,6-biphosphate  (cytosol)
   Genes: contig_12_425148_424189 or contig_16_58514_57441

lactose and galactose degradation I
1. ATP:D-tagatose-6-phosphate 1-phosphotransferase, EC 2.7.1.11
   ATP + D-Tagatose 6-phosphate => H+ + ADP + D-Tagatose 1,6-biphosphate  (cytosol)
   Genes: contig_12_425148_424189 or contig_16_58514_57441
2. Lactose 6-phosphate 6-phosphogalactohydrolase, EC 3.2.1.85
   H2O + Lactose-6-phosphate => beta-D-Glucose + 6-Phospho-D-galactose  (cytosol)
   Genes: contig_34_14404_12998

fructose degradation
1. ATP:D-tagatose-6-phosphate 1-phosphotransferase, EC 2.7.1.11
   ATP + D-Tagatose 6-phosphate => H+ + ADP + D-Tagatose 1,6-biphosphate  (cytosol)
   Genes: contig_12_425148_424189 or contig_16_58514_57441

D-arabinose degradation I
1. ATP:L-fuculose 1-phosphotransferase, EC 2.7.1.51
   ATP + L-Fuculose => H+ + ADP + L-Fuculose1-phosphate  (cytosol)
   Genes: contig_29_120658_119123

fucose degradation
1. ATP:L-fuculose 1-phosphotransferase, EC 2.7.1.51
   ATP + L-Fuculose => H+ + ADP + L-Fuculose1-phosphate  (cytosol)
   Genes: contig_29_120658_119123

L-carnitine biosynthesis
1. 4-Trimethylammoniobutanal:NAD+ 1-oxidoreductase, EC 1.2.1.3, 1.1.1.70
   H2O + NAD + 4-Trimethylammoniobutanal <=> 2 H+ + NADH + gamma-butyrobetaine  (cytosol)
   Genes: contig_16_146275_145247

4-nitrotoluene degradation I
1. 3,4-Dihydroxyphenylacetaldehyde:NAD+ oxidoreductase, EC 1.2.1.3, 1.1.1.70
   H2O + NAD + Protocatechuatealdehyde <=> 2 H+ + NADH + Homoprotocatechuate  (cytosol)
   Genes: contig_16_146275_145247

p-cymene degradation to p-cumate
1. 3,4-Dihydroxyphenylacetaldehyde:NAD+ oxidoreductase, EC 1.2.1.3, 1.1.1.70
   H2O + NAD + Protocatechuatealdehyde <=> 2 H+ + NADH + Homoprotocatechuate  (cytosol)
   Genes: contig_16_146275_145247

(-)-dehydrodiconiferyl alcohol degradation
1. 3,4-Dihydroxyphenylacetaldehyde:NAD+ oxidoreductase, EC 1.2.1.3, 1.1.1.70
   H2O + NAD + Protocatechuatealdehyde <=> 2 H+ + NADH + Homoprotocatechuate  (cytosol)
   Genes: contig_16_146275_145247

L-proline degradation I
1. L-glutamate 5-semialdehyde dehydratase (spontaneous)
   L-Glutamate5-semialdehyde => H2O + H+ + 1-Pyrroline-5-carboxylate  (cytosol)
2. proline oxidase, EC 1.5.1.2
   L-Proline + Ubiquinone-8 => H+ + 1-Pyrroline-5-carboxylate + Ubiquinol-8  (cytosol)
   Genes: contig_13_65760_64984

ethylene biosynthesis II (microbes)
1. L-glutamate 5-semialdehyde dehydratase (spontaneous)
   L-Glutamate5-semialdehyde => H2O + H+ + 1-Pyrroline-5-carboxylate  (cytosol)

indolmycin biosynthesis
1. L-glutamate 5-semialdehyde dehydratase (spontaneous)
   L-Glutamate5-semialdehyde => H2O + H+ + 1-Pyrroline-5-carboxylate  (cytosol)

phytate degradation I
1. myo-inositol-hexakisphosphate 4-phosphohydrolase, EC 3.1.3.26
   H2O + Phytate => Phosphate + H+ + Inositol 1,2,3,5,6-pentakisphosphate  (cytosol)
   Genes: contig_12_241008_239551 or contig_12_243180_241750
2. myo-inositol-hexakisphosphate 4-phosphohydrolase, EC 3.1.3.26
   H2O + Phytate => Phosphate + 6 H+ + (1R,2R,3S,4R,5S,6S)-6-hydroxycyclohexane-1,2,3,4,5-pentayl pentakis(phosphate)  (cytosol)
   Genes: contig_12_241008_239551 or contig_12_243180_241750

phytate degradation II
1. myo-inositol-hexakisphosphate 4-phosphohydrolase, EC 3.1.3.26
   H2O + Phytate => Phosphate + H+ + Inositol 1,2,3,5,6-pentakisphosphate  (cytosol)
   Genes: contig_12_241008_239551 or contig_12_243180_241750

D-myo-inositol (1,3,4)-trisphosphate biosynthesis
1. myo-inositol-hexakisphosphate 4-phosphohydrolase, EC 3.1.3.26
   H2O + Phytate => Phosphate + H+ + Inositol 1,2,3,5,6-pentakisphosphate  (cytosol)
   Genes: contig_12_241008_239551 or contig_12_243180_241750

L-glucose degradation
1. ATP:2-dehydro-3-deoxy-galactonokinase, EC 2.7.1.178, 2.7.1.58
   ATP + 2-Dehydro-3-deoxy-D-galactonate => H+ + ADP + 2-Dehydro-3-deoxy-D-galactonate 6-phosphate  (cytosol)
   Genes: contig_35_15470_14553

hydroxymethylpyrimidine salvage
1. ATP:4-amino-5-hydroxymethyl-2-methylpyrimidine 5-phosphotransferase, EC 2.7.1.49
   ATP + Toxopyrimidine => H+ + ADP + 4-Amino-5-phosphomethyl-2-methylpyrimidine  (cytosol)
   Genes: contig_25_111355_110603
2. ATP:4-amino-2-methyl-5-phosphomethylpyrimidine phosphotransferase, EC 2.7.4.7
   H+ + ATP + 4-Amino-5-phosphomethyl-2-methylpyrimidine <=> ADP + 4-Amino-2-methyl-5-diphosphomethylpyrimidine  (cytosol)
   Genes: contig_25_111355_110603

thiamine salvage IV (yeast)
1. ATP:4-amino-5-hydroxymethyl-2-methylpyrimidine 5-phosphotransferase, EC 2.7.1.49
   ATP + Toxopyrimidine => H+ + ADP + 4-Amino-5-phosphomethyl-2-methylpyrimidine  (cytosol)
   Genes: contig_25_111355_110603
2. ATP:4-amino-2-methyl-5-phosphomethylpyrimidine phosphotransferase, EC 2.7.4.7
   H+ + ATP + 4-Amino-5-phosphomethyl-2-methylpyrimidine <=> ADP + 4-Amino-2-methyl-5-diphosphomethylpyrimidine  (cytosol)
   Genes: contig_25_111355_110603

thiamine formation from pyrithiamine and oxythiamine (yeast)
1. ATP:4-amino-5-hydroxymethyl-2-methylpyrimidine 5-phosphotransferase, EC 2.7.1.49
   ATP + Toxopyrimidine => H+ + ADP + 4-Amino-5-phosphomethyl-2-methylpyrimidine  (cytosol)
   Genes: contig_25_111355_110603
2. ATP:4-amino-2-methyl-5-phosphomethylpyrimidine phosphotransferase, EC 2.7.4.7
   H+ + ATP + 4-Amino-5-phosphomethyl-2-methylpyrimidine <=> ADP + 4-Amino-2-methyl-5-diphosphomethylpyrimidine  (cytosol)
   Genes: contig_25_111355_110603

morphine biosynthesis
1. morphine:NAD+ 6-oxidoreductase, EC 1.1.1.218
   NAD + Morphine <=> H+ + NADH + Morphinone  (cytosol)
   Genes: contig_15_97898_98686 or contig_16_248654_247806
2. morphine:NAD(P)+ 6-oxidoreductase, EC 1.1.1.218
   NADP + Morphine <=> H+ + NADPH + Morphinone  (cytosol)
   Genes: contig_15_97898_98686 or contig_16_248654_247806

L-selenocysteine biosynthesis II (archaea and eukaryotes)
1. ATP:selenide, water phosphotransferase, EC 2.7.9.3
   H2O + ATP + Selenide <=> Phosphate + 2 H+ + AMP + Selenophosphate  (cytosol)
   Genes: contig_4_166051_165095
2. L-Serine:tRNA(Ser) ligase (AMP-forming), EC 6.1.1.11
   ATP + L-Serine + tRNA(Ser) <=> PPi + 2 H+ + AMP + L-Seryl-tRNA(Ser)  (cytosol)
   Genes: contig_4_99342_98089

adenosylcobalamin biosynthesis from adenosylcobinamide-GDP I
1. Nicotinate-nucleotide:dimethylbenzimidazole phospho-D-ribosyltransferase, EC 2.4.2.21
   Nicotinate ribonucleotide + Dimethylbenzimidazole <=> H+ + Niacin + alpha-Ribazole 5'-phosphate  (cytosol)
   Genes: contig_5_49538_48483
2. Nicotinate-nucleotide 5-hydroxybenzimidazole phosphoribosyltransferase, EC 2.4.2.21
   Nicotinate ribonucleotide + 5-hydroxybenzimidazole => H+ + Niacin + N1-(5-Phospho-alpha-D-ribosyl)-5-hydroxybenzimidazole  (cytosol)
   Genes: contig_5_49538_48483

adeninyl adenosylcobamide biosynthesis from adenosylcobinamide-GDP
1. Nicotinate-nucleotide:dimethylbenzimidazole phospho-D-ribosyltransferase, EC 2.4.2.21
   Nicotinate ribonucleotide + Dimethylbenzimidazole <=> H+ + Niacin + alpha-Ribazole 5'-phosphate  (cytosol)
   Genes: contig_5_49538_48483
2. Nicotinate-nucleotide 5-hydroxybenzimidazole phosphoribosyltransferase, EC 2.4.2.21
   Nicotinate ribonucleotide + 5-hydroxybenzimidazole => H+ + Niacin + N1-(5-Phospho-alpha-D-ribosyl)-5-hydroxybenzimidazole  (cytosol)
   Genes: contig_5_49538_48483

2-methyladeninyl adenosylcobamide biosynthesis from adenosylcobinamide-GDP
1. Nicotinate-nucleotide:dimethylbenzimidazole phospho-D-ribosyltransferase, EC 2.4.2.21
   Nicotinate ribonucleotide + Dimethylbenzimidazole <=> H+ + Niacin + alpha-Ribazole 5'-phosphate  (cytosol)
   Genes: contig_5_49538_48483
2. Nicotinate-nucleotide 5-hydroxybenzimidazole phosphoribosyltransferase, EC 2.4.2.21
   Nicotinate ribonucleotide + 5-hydroxybenzimidazole => H+ + Niacin + N1-(5-Phospho-alpha-D-ribosyl)-5-hydroxybenzimidazole  (cytosol)
   Genes: contig_5_49538_48483

5-methoxy-6-methylbenzimidazolyl adenosylcobamide biosynthesis from adenosylcobinamide-GDP
1. Nicotinate-nucleotide:dimethylbenzimidazole phospho-D-ribosyltransferase, EC 2.4.2.21
   Nicotinate ribonucleotide + Dimethylbenzimidazole <=> H+ + Niacin + alpha-Ribazole 5'-phosphate  (cytosol)
   Genes: contig_5_49538_48483
2. Nicotinate-nucleotide 5-hydroxybenzimidazole phosphoribosyltransferase, EC 2.4.2.21
   Nicotinate ribonucleotide + 5-hydroxybenzimidazole => H+ + Niacin + N1-(5-Phospho-alpha-D-ribosyl)-5-hydroxybenzimidazole  (cytosol)
   Genes: contig_5_49538_48483

5-methoxybenzimidazolyl adenosylcobamide biosynthesis from adenosylcobinamide-GDP
1. Nicotinate-nucleotide:dimethylbenzimidazole phospho-D-ribosyltransferase, EC 2.4.2.21
   Nicotinate ribonucleotide + Dimethylbenzimidazole <=> H+ + Niacin + alpha-Ribazole 5'-phosphate  (cytosol)
   Genes: contig_5_49538_48483
2. Nicotinate-nucleotide 5-hydroxybenzimidazole phosphoribosyltransferase, EC 2.4.2.21
   Nicotinate ribonucleotide + 5-hydroxybenzimidazole => H+ + Niacin + N1-(5-Phospho-alpha-D-ribosyl)-5-hydroxybenzimidazole  (cytosol)
   Genes: contig_5_49538_48483

5-methylbenzimidazolyl adenosylcobamide biosynthesis from adenosylcobinamide-GDP
1. Nicotinate-nucleotide:dimethylbenzimidazole phospho-D-ribosyltransferase, EC 2.4.2.21
   Nicotinate ribonucleotide + Dimethylbenzimidazole <=> H+ + Niacin + alpha-Ribazole 5'-phosphate  (cytosol)
   Genes: contig_5_49538_48483
2. Nicotinate-nucleotide 5-hydroxybenzimidazole phosphoribosyltransferase, EC 2.4.2.21
   Nicotinate ribonucleotide + 5-hydroxybenzimidazole => H+ + Niacin + N1-(5-Phospho-alpha-D-ribosyl)-5-hydroxybenzimidazole  (cytosol)
   Genes: contig_5_49538_48483

5-hydroxybenzimidazolyl adenosylcobamide biosynthesis from adenosylcobinamide-GDP
1. Nicotinate-nucleotide:dimethylbenzimidazole phospho-D-ribosyltransferase, EC 2.4.2.21
   Nicotinate ribonucleotide + Dimethylbenzimidazole <=> H+ + Niacin + alpha-Ribazole 5'-phosphate  (cytosol)
   Genes: contig_5_49538_48483
2. Nicotinate-nucleotide 5-hydroxybenzimidazole phosphoribosyltransferase, EC 2.4.2.21
   Nicotinate ribonucleotide + 5-hydroxybenzimidazole => H+ + Niacin + N1-(5-Phospho-alpha-D-ribosyl)-5-hydroxybenzimidazole  (cytosol)
   Genes: contig_5_49538_48483

benzimidazolyl adenosylcobamide biosynthesis from adenosylcobinamide-GDP
1. Nicotinate-nucleotide:dimethylbenzimidazole phospho-D-ribosyltransferase, EC 2.4.2.21
   Nicotinate ribonucleotide + Dimethylbenzimidazole <=> H+ + Niacin + alpha-Ribazole 5'-phosphate  (cytosol)
   Genes: contig_5_49538_48483
2. Nicotinate-nucleotide 5-hydroxybenzimidazole phosphoribosyltransferase, EC 2.4.2.21
   Nicotinate ribonucleotide + 5-hydroxybenzimidazole => H+ + Niacin + N1-(5-Phospho-alpha-D-ribosyl)-5-hydroxybenzimidazole  (cytosol)
   Genes: contig_5_49538_48483

2-aminoethylphosphonate degradation II
1. (2-Aminoethyl)phosphonate:pyruvate aminotransferase, EC 2.6.1.37
   Pyruvate + Ciliatine <=> L-Alanine + Phosphonoacetaldehyde  (cytosol)
   Genes: contig_29_63843_62767

2-aminoethylphosphonate biosynthesis
1. (2-Aminoethyl)phosphonate:pyruvate aminotransferase, EC 2.6.1.37
   Pyruvate + Ciliatine <=> L-Alanine + Phosphonoacetaldehyde  (cytosol)
   Genes: contig_29_63843_62767

phytosterol biosynthesis (plants)
1. S-Adenosyl-L-methionine:zymosterol C-methyltransferase, EC 2.1.1.41
   S-Adenosyl-L-methionine + Zymosterol => H+ + S-Adenosyl-homocysteine + Fecosterol  (cytosol)
   Genes: contig_34_18436_19575
2. rxn07312, EC 2.1.1.41
   S-Adenosyl-L-methionine + Cycloartenol => H+ + S-Adenosyl-homocysteine + 24-Methylenecycloartanol  (cytosol)
   Genes: contig_34_18436_19575

ergosterol biosynthesis I
1. S-Adenosyl-L-methionine:zymosterol C-methyltransferase, EC 2.1.1.41
   S-Adenosyl-L-methionine + Zymosterol => H+ + S-Adenosyl-homocysteine + Fecosterol  (cytosol)
   Genes: contig_34_18436_19575
2. rxn07312, EC 2.1.1.41
   S-Adenosyl-L-methionine + Cycloartenol => H+ + S-Adenosyl-homocysteine + 24-Methylenecycloartanol  (cytosol)
   Genes: contig_34_18436_19575

toluene degradation to benzoyl-CoA (anaerobic)
1. Benzylsuccinate fumarate-lyase, EC 4.1.99.11
   Fumarate + Toluol => Benzylsuccinate  (cytosol)
   Genes: contig_36_42673_40319

L-lyxose degradation
1. L-ribulose-5-phosphate 4-epimerase, EC 5.1.3.4
   L-ribulose-5-phosphate <=> D-Xylulose5-phosphate  (cytosol)
   Genes: contig_29_119055_118366

L-ascorbate degradation II (bacterial, aerobic)
1. L-ribulose-5-phosphate 4-epimerase, EC 5.1.3.4
   L-ribulose-5-phosphate <=> D-Xylulose5-phosphate  (cytosol)
   Genes: contig_29_119055_118366

L-ascorbate degradation I (bacterial, anaerobic)
1. L-ribulose-5-phosphate 4-epimerase, EC 5.1.3.4
   L-ribulose-5-phosphate <=> D-Xylulose5-phosphate  (cytosol)
   Genes: contig_29_119055_118366

adenosylcobinamideGDP salvage from cobinamide II
1. adenosylcobyric acid:(R)-1-aminopropan-2-yl phosphate ligase, EC 6.3.1.10
   ATP + Adenosylcobyric acid + (R)-1-Aminopropan-2-yl phosphate => Phosphate + H+ + ADP + Adenosyl cobinamide phosphate  (cytosol)
   Genes: contig_5_46347_45478
2. adenosylcobyric acid:(R)-1-aminopropan-2-ol ligase (ADP-forming), EC 6.3.1.10
   ATP + Adenosylcobyric acid + 1-Aminopropan-2-ol => Phosphate + H+ + ADP + Adenosyl cobinamide  (cytosol)
   Genes: contig_5_46347_45478

aminopropanol phosphate biosynthesis I
1. L-threonine-O-3-phosphate carboxy-lyase, EC 4.1.1.81
   H+ + L-Threonine phosphate => CO2 + (R)-1-Aminopropan-2-yl phosphate  (cytosol)
   Genes: contig_5_44679_42460

coenzyme M biosynthesis I
1. (R)-2-hydroxyacid:NAD+ oxidoreductase, EC 1.1.1.337
   NAD + (2R)-3-Sulfolactate <=> H+ + NADH + 3-Sulfopyruvate  (cytosol)
   Genes: contig_12_288898_287843

candicidin biosynthesis
1. Acetyl-CoA carbon-dioxide ligase, EC 2.1.3.15
   Acetyl-CoA + carboxybiotin => Malonyl-CoA + BIOT  (cytosol)
   Genes: contig_26_29038_28265 and contig_26_30079_29270 and contig_30_30973_29525
2. Acetyl-CoA:carbon-dioxide ligase (ADP-forming), EC 2.1.3.15
   Acetyl-CoA + Carboxybiotin-carboxyl-carrier protein => Malonyl-CoA + Holo-[carboxylase]  (cytosol)
   Genes: contig_26_29038_28265 and contig_26_30079_29270 and contig_30_30973_29525

fatty acid biosynthesis (plant mitochondria)
1. Malonyl-CoA:[acyl-carrier-protein] S-malonyltransferase, EC 2.3.1.39
   Malonyl-CoA + ACP => CoA + Malonyl-acyl-carrierprotein-  (cytosol)
   Genes: contig_4_61564_60812 or contig_26_35656_34757

mupirocin biosynthesis
1. Malonyl-CoA:[acyl-carrier-protein] S-malonyltransferase, EC 2.3.1.39
   Malonyl-CoA + ACP => CoA + Malonyl-acyl-carrierprotein-  (cytosol)
   Genes: contig_4_61564_60812 or contig_26_35656_34757

bryostatin biosynthesis
1. Malonyl-CoA:[acyl-carrier-protein] S-malonyltransferase, EC 2.3.1.39
   Malonyl-CoA + ACP => CoA + Malonyl-acyl-carrierprotein-  (cytosol)
   Genes: contig_4_61564_60812 or contig_26_35656_34757

pederin biosynthesis
1. Malonyl-CoA:[acyl-carrier-protein] S-malonyltransferase, EC 2.3.1.39
   Malonyl-CoA + ACP => CoA + Malonyl-acyl-carrierprotein-  (cytosol)
   Genes: contig_4_61564_60812 or contig_26_35656_34757

incomplete reductive TCA cycle
1. pyruvate ferredoxin oxidoreductase, EC 1.2.7.1
   H+ + CO2 + Acetyl-CoA + 2 Reducedferredoxin <=> Pyruvate + CoA + 2 Oxidizedferredoxin  (cytosol)
   Genes: contig_5_31174_27671

reductive monocarboxylic acid cycle
1. pyruvate ferredoxin oxidoreductase, EC 1.2.7.1
   H+ + CO2 + Acetyl-CoA + 2 Reducedferredoxin <=> Pyruvate + CoA + 2 Oxidizedferredoxin  (cytosol)
   Genes: contig_5_31174_27671

PWY-8189
1. pyruvate ferredoxin oxidoreductase, EC 1.2.7.1
   H+ + CO2 + Acetyl-CoA + 2 Reducedferredoxin <=> Pyruvate + CoA + 2 Oxidizedferredoxin  (cytosol)
   Genes: contig_5_31174_27671

PYR-ACCOA-FROX
1. pyruvate ferredoxin oxidoreductase, EC 1.2.7.1
   H+ + CO2 + Acetyl-CoA + 2 Reducedferredoxin <=> Pyruvate + CoA + 2 Oxidizedferredoxin  (cytosol)
   Genes: contig_5_31174_27671

arachidonate biosynthesis I (6-desaturase, lower eukaryotes)
1. Acyl-CoA:1-acyl-sn-glycero-3-phosphocholine O-acyltransferase, EC 2.3.1.23
   Acyl-CoA + 2-Lysolecithin => H+ + CoA + Lecithin  (cytosol)
   Genes: contig_35_2418_1420
2. Acyl-CoA:1-alkyl-sn-glycero-3-phosphocholine O-acyltransferase, EC 2.3.1.23
   Acyl-CoA + 1-Alkyl-sn-glycero-3-phosphocholine => H+ + CoA + 1-Radyl-2-acyl-sn-glycero-3-phosphocholine  (cytosol)
   Genes: contig_35_2418_1420

dimorphecolate biosynthesis
1. Acyl-CoA:1-acyl-sn-glycero-3-phosphocholine O-acyltransferase, EC 2.3.1.23
   Acyl-CoA + 2-Lysolecithin => H+ + CoA + Lecithin  (cytosol)
   Genes: contig_35_2418_1420
2. Acyl-CoA:1-alkyl-sn-glycero-3-phosphocholine O-acyltransferase, EC 2.3.1.23
   Acyl-CoA + 1-Alkyl-sn-glycero-3-phosphocholine => H+ + CoA + 1-Radyl-2-acyl-sn-glycero-3-phosphocholine  (cytosol)
   Genes: contig_35_2418_1420

linoleate biosynthesis I (plants)
1. Acyl-CoA:1-acyl-sn-glycero-3-phosphocholine O-acyltransferase, EC 2.3.1.23
   Acyl-CoA + 2-Lysolecithin => H+ + CoA + Lecithin  (cytosol)
   Genes: contig_35_2418_1420
2. Acyl-CoA:1-alkyl-sn-glycero-3-phosphocholine O-acyltransferase, EC 2.3.1.23
   Acyl-CoA + 1-Alkyl-sn-glycero-3-phosphocholine => H+ + CoA + 1-Radyl-2-acyl-sn-glycero-3-phosphocholine  (cytosol)
   Genes: contig_35_2418_1420

hydroxylated fatty acid biosynthesis (plants)
1. Acyl-CoA:1-acyl-sn-glycero-3-phosphocholine O-acyltransferase, EC 2.3.1.23
   Acyl-CoA + 2-Lysolecithin => H+ + CoA + Lecithin  (cytosol)
   Genes: contig_35_2418_1420
2. Acyl-CoA:1-alkyl-sn-glycero-3-phosphocholine O-acyltransferase, EC 2.3.1.23
   Acyl-CoA + 1-Alkyl-sn-glycero-3-phosphocholine => H+ + CoA + 1-Radyl-2-acyl-sn-glycero-3-phosphocholine  (cytosol)
   Genes: contig_35_2418_1420

icosapentaenoate biosynthesis I (lower eukaryotes)
1. Acyl-CoA:1-acyl-sn-glycero-3-phosphocholine O-acyltransferase, EC 2.3.1.23
   Acyl-CoA + 2-Lysolecithin => H+ + CoA + Lecithin  (cytosol)
   Genes: contig_35_2418_1420
2. Acyl-CoA:1-alkyl-sn-glycero-3-phosphocholine O-acyltransferase, EC 2.3.1.23
   Acyl-CoA + 1-Alkyl-sn-glycero-3-phosphocholine => H+ + CoA + 1-Radyl-2-acyl-sn-glycero-3-phosphocholine  (cytosol)
   Genes: contig_35_2418_1420

docosahexaenoate biosynthesis I (lower eukaryotes)
1. Acyl-CoA:1-acyl-sn-glycero-3-phosphocholine O-acyltransferase, EC 2.3.1.23
   Acyl-CoA + 2-Lysolecithin => H+ + CoA + Lecithin  (cytosol)
   Genes: contig_35_2418_1420
2. Acyl-CoA:1-alkyl-sn-glycero-3-phosphocholine O-acyltransferase, EC 2.3.1.23
   Acyl-CoA + 1-Alkyl-sn-glycero-3-phosphocholine => H+ + CoA + 1-Radyl-2-acyl-sn-glycero-3-phosphocholine  (cytosol)
   Genes: contig_35_2418_1420

phospholipid remodeling (phosphatidylethanolamine, yeast)
1. Acyl-CoA:1-acyl-sn-glycero-3-phosphocholine O-acyltransferase, EC 2.3.1.23
   Acyl-CoA + 2-Lysolecithin => H+ + CoA + Lecithin  (cytosol)
   Genes: contig_35_2418_1420
2. Acyl-CoA:1-alkyl-sn-glycero-3-phosphocholine O-acyltransferase, EC 2.3.1.23
   Acyl-CoA + 1-Alkyl-sn-glycero-3-phosphocholine => H+ + CoA + 1-Radyl-2-acyl-sn-glycero-3-phosphocholine  (cytosol)
   Genes: contig_35_2418_1420

phosphatidylcholine biosynthesis VII
1. Acyl-CoA:1-acyl-sn-glycero-3-phosphocholine O-acyltransferase, EC 2.3.1.23
   Acyl-CoA + 2-Lysolecithin => H+ + CoA + Lecithin  (cytosol)
   Genes: contig_35_2418_1420
2. Acyl-CoA:1-alkyl-sn-glycero-3-phosphocholine O-acyltransferase, EC 2.3.1.23
   Acyl-CoA + 1-Alkyl-sn-glycero-3-phosphocholine => H+ + CoA + 1-Radyl-2-acyl-sn-glycero-3-phosphocholine  (cytosol)
   Genes: contig_35_2418_1420

FD-NADH-OXIDO
1. Rubredoxin:NAD+ oxidoreductase, EC 1.18.1.3
   H+ + NAD + 2 Reduced rubredoxin <=> NADH + 2 Oxidized rubredoxin  (cytosol)
2. Ferredoxin:NAD oxidoreductase, EC 1.18.1.3
   H+ + NAD + 2 Reducedferredoxin => NADH + 2 Oxidizedferredoxin  (cytosol)
   Genes: contig_23_23180_20643

starch degradation IV
1. Cyclomaltodextrin dextrin-hydrolase (decyclizing), EC 3.2.1.54, 3.2.1.12, 3.2.1.13
   H2O + Cyclomaltodextrin <=> Maltodextrin  (cytosol)
   Genes: contig_16_65420_63606

queuosine biosynthesis
1. tRNA-guanine:queuine tRNA-ribosyltransferase, EC 2.4.2.29
   Base Q + tRNA guanine <=> H+ + Guanine + tRNA queuine  (cytosol)
   Genes: contig_12_44137_43034

queuosine biosynthesis III (queuosine salvage)
1. tRNA-guanine:queuine tRNA-ribosyltransferase, EC 2.4.2.29
   Base Q + tRNA guanine <=> H+ + Guanine + tRNA queuine  (cytosol)
   Genes: contig_12_44137_43034

mRNA capping I
1. GTP:mRNA guanylyltransferase, EC 2.7.7.50
   GTP + (5')ppPur-mRNA <=> PPi + H+ + G(5')pppR-RNA  (cytosol)
   Genes: contig_25_116840_115380 or contig_29_30506_28260 or contig_34_90457_88697
2. S-Adenosyl-L-methionine:mRNA (guanine-N7-)-methyltransferase, EC 2.1.1.56
   S-Adenosyl-L-methionine + G(5')pppR-RNA <=> S-Adenosyl-homocysteine + m7G(5')pppR-RNA  (cytosol)
   Genes: contig_25_116840_115380 or contig_29_30506_28260 or contig_34_90457_88697

L-cysteine biosynthesis II (tRNA-dependent)
1. Aminoacyl-tRNA aminoacylhydrolase, EC 3.1.1.29
   H2O + N-Substituted aminoacyl-tRNA <=> H+ + tRNA + N-Substituted amino acid  (cytosol)
   Genes: contig_12_26791_26234

diacylglycerol and triacylglycerol biosynthesis
1. Phospholipid:1,2-diacyl-sn-glycerol O-acyltransferase, EC 2.3.1.158
   1,2-Diacyl-sn-glycerol + Phospholipid <=> Triglyceride + Lysophospholipid  (cytosol)
   Genes: contig_13_36166_34730

vancomycin resistance I
1. D-Ala-D-Ala dipeptidase, EC 3.4.13.22
   H2O + Ala-Ala => 2 D-Alanine  (cytosol)

polymyxin resistance
1. rxn07474, EC 2.6.1.92, 2.6.1.87
   L-Glutamate + UDP-L-Ara4O <=> 2-Oxoglutarate + UDP-L-Ara4N  (cytosol)
   Genes: contig_7_70278_69100
2. UDP-4-deoxy-4-formamido-L-arabinose:undecaprenyl-phosphate 4-deoxy-4-formamido-L-arabinosyltransferase, EC 2.4.2.53, 2.7.8.30
   H+ + Undecaprenylphosphate + UDP-L-Ara4FN <=> UDP + Undecaprenyl phosphate alpha-L-Ara4FN  (cytosol)
   Genes: contig_35_68114_67434

L-ascorbate biosynthesis I (L-galactose pathway)
1. rxn07493, EC 2.7.7.69
   Phosphate + H+ + GDP-L-galactose => GDP + L-Galactose 1-phosphate  (cytosol)
   Genes: contig_29_20217_18025

VTC2 cycle
1. rxn07493, EC 2.7.7.69
   Phosphate + H+ + GDP-L-galactose => GDP + L-Galactose 1-phosphate  (cytosol)
   Genes: contig_29_20217_18025

extended VTC2 cycle
1. rxn07493, EC 2.7.7.69
   Phosphate + H+ + GDP-L-galactose => GDP + L-Galactose 1-phosphate  (cytosol)
   Genes: contig_29_20217_18025

glycogen biosynthesis II (from UDP-D-Glucose)
1. 1,4-alpha-glucan branching enzyme (glycogen -> bglycogen), EC 2.4.1.18
   branching glycogen => Glycogen  (cytosol)
   Genes: contig_16_311419_313179 or contig_35_148103_145884
2. 1,4-alpha-glucan branching enzyme, EC 2.4.1.18
   Amylose <=> Glycogen  (cytosol)
   Genes: contig_16_311419_313179 or contig_35_148103_145884

pyruvate to cytochrome bo oxidase electron transfer
1. pyruvic (cytochrome b1) dehydrogenase, EC 1.2.5.1, 1.2.2.2
   H2O + Pyruvate + Ubiquinone-8 => CO2 + Acetate + Ubiquinol-8  (cytosol)
   Genes: contig_12_39438_37816

pyruvate to cytochrome bd oxidase electron transfer
1. pyruvic (cytochrome b1) dehydrogenase, EC 1.2.5.1, 1.2.2.2
   H2O + Pyruvate + Ubiquinone-8 => CO2 + Acetate + Ubiquinol-8  (cytosol)
   Genes: contig_12_39438_37816

malonate decarboxylase activation
1. ATP:3'-dephospho-CoA 5-triphosphoribosyltransferase, EC 2.4.2.52, 2.7.8.25
   ATP + Dephospho-CoA <=> Adenine + 2'-(5''-triphosphoribosyl)-3'-dephospho-CoA  (cytosol)
   Genes: contig_4_91290_92765

L-arginine degradation IX (arginine:pyruvate transaminase pathway)
1. L-arginine:pyruvate aminotransferase, EC 2.6.1.84
   Pyruvate + L-Arginine <=> L-Alanine + 2-Oxo-5-guanidinopentanoate  (cytosol)
   Genes: contig_23_4476_5639 or contig_24_126444_125323 or contig_35_18967_17864

(5R)-carbapenem carboxylate biosynthesis
1. proline oxidase, EC 1.5.1.2
   L-Proline + Ubiquinone-8 => H+ + 1-Pyrroline-5-carboxylate + Ubiquinol-8  (cytosol)
   Genes: contig_13_65760_64984

proline to cytochrome bo oxidase electron transfer
1. proline oxidase, EC 1.5.1.2
   L-Proline + Ubiquinone-8 => H+ + 1-Pyrroline-5-carboxylate + Ubiquinol-8  (cytosol)
   Genes: contig_13_65760_64984

4-toluenecarboxylate degradation
1. 1-hydroxyphenazine synthase, EC 2.8.3.10
   H+ + O2 + NADH + phenazine-1-carboxylic acid <=> H2O + CO2 + NAD + 1-hydroxyphenazine  (cytosol)
   Genes: contig_4_89755_88232 and contig_4_90671_89787

L-carnitine degradation I
1. 1-hydroxyphenazine synthase, EC 2.8.3.10
   H+ + O2 + NADH + phenazine-1-carboxylic acid <=> H2O + CO2 + NAD + 1-hydroxyphenazine  (cytosol)
   Genes: contig_4_89755_88232 and contig_4_90671_89787

trans-4-hydroxy-L-proline degradation I
1. L-erythro-4-Hydroxyglutamate:2-oxoglutarate aminotransferase, EC 2.6.1.1
   2-Oxoglutarate + (2S,4R)-2-amino-4-hydroxypentanedioate <=> L-Glutamate + (2R)-2-hydroxy-4-oxopentanedioate  (cytosol)
   Genes: contig_23_4476_5639 or contig_24_126444_125323 or contig_35_18967_17864
2. D-4-Hydroxy-2-oxoglutarate glyoxylate-lyase, EC 4.1.1.112, 4.1.1.3, 7.2.4.2
   (2R)-2-hydroxy-4-oxopentanedioate <=> Pyruvate + Glyoxalate  (cytosol)
   Genes: (contig_12_271053_269986 or contig_30_28002_26887 or contig_36_158289_157174) and contig_30_26830_25469

D-glucosaminate degradation
1. D-4-Hydroxy-2-oxoglutarate glyoxylate-lyase, EC 4.1.1.112, 4.1.1.3, 7.2.4.2
   (2R)-2-hydroxy-4-oxopentanedioate <=> Pyruvate + Glyoxalate  (cytosol)
   Genes: (contig_12_271053_269986 or contig_30_28002_26887 or contig_36_158289_157174) and contig_30_26830_25469

conversion of succinate to propanoate
1. methylmalonyl-CoA carboxy-lyase, EC 7.2.4.3, 4.1.1.41
   H+ + L-methylmalonyl-CoA => CO2 + Propionyl-CoA  (cytosol)
   Genes: ((contig_12_271041_269932 or contig_30_28002_26887 or contig_36_158289_157174) and contig_30_30976_29525) or contig_26_33854_32622

F420-3-BIOSYN-ARCHAEA
1. GTP:2-phospho-L-lactate guanylyltransferase, EC 2.7.7.68
   GTP + (2S)-2-(phosphonatooxy)propanoate <=> PPi + lactyl-(2)-diphospho-(5')-guanosine  (cytosol)
   Genes: contig_4_161117_159885

PWY-8112
1. GTP:2-phospho-L-lactate guanylyltransferase, EC 2.7.7.68
   GTP + (2S)-2-(phosphonatooxy)propanoate <=> PPi + lactyl-(2)-diphospho-(5')-guanosine  (cytosol)
   Genes: contig_4_161117_159885

acetate formation from acetyl-CoA (succinate)
1. RXN-8807, EC 2.8.3.18
   Acetyl-CoA + Succinate <=> Acetate + Succinyl-CoA  (cytosol)
   Genes: contig_16_206425_207723 or contig_34_83998_85302

[2Fe-2S] iron-sulfur cluster biosynthesis
1. RXN-9787, EC 2.8.1.7
   L-Cysteine + a [ThiI sulfur-carrier protein]-L-cysteine => L-Alanine + a ThiI persulfide  (cytosol)
   Genes: contig_12_475443_474268 or contig_29_160601_159465
2. RXN-9788, EC 2.8.1.7
   2 Reducedferredoxin + a ThiI persulfide + Adenylated-ThiS-Proteins => AMP + 2 Oxidizedferredoxin + a [ThiI sulfur-carrier protein]-L-cysteine + C-terminal Gly-NH-CH(2)-C(O)SH residue  (cytosol)
   Genes: contig_12_475443_474268 or contig_29_160601_159465

bis(guanylyl molybdopterin) cofactor sulfurylation
1. RXN-9787, EC 2.8.1.7
   L-Cysteine + a [ThiI sulfur-carrier protein]-L-cysteine => L-Alanine + a ThiI persulfide  (cytosol)
   Genes: contig_12_475443_474268 or contig_29_160601_159465
2. RXN-9788, EC 2.8.1.7
   2 Reducedferredoxin + a ThiI persulfide + Adenylated-ThiS-Proteins => AMP + 2 Oxidizedferredoxin + a [ThiI sulfur-carrier protein]-L-cysteine + C-terminal Gly-NH-CH(2)-C(O)SH residue  (cytosol)
   Genes: contig_12_475443_474268 or contig_29_160601_159465

cytidylyl molybdenum cofactor sulfurylation
1. RXN-9787, EC 2.8.1.7
   L-Cysteine + a [ThiI sulfur-carrier protein]-L-cysteine => L-Alanine + a ThiI persulfide  (cytosol)
   Genes: contig_12_475443_474268 or contig_29_160601_159465
2. RXN-9788, EC 2.8.1.7
   2 Reducedferredoxin + a ThiI persulfide + Adenylated-ThiS-Proteins => AMP + 2 Oxidizedferredoxin + a [ThiI sulfur-carrier protein]-L-cysteine + C-terminal Gly-NH-CH(2)-C(O)SH residue  (cytosol)
   Genes: contig_12_475443_474268 or contig_29_160601_159465

5,6-dimethylbenzimidazole biosynthesis II (anaerobic)
1. 5-hydroxybenzimidazole synthase, EC 4.1.99.23
   NADH + S-Adenosyl-L-methionine + AIR => Phosphate + H+ + NH3 + NAD + Formate + L-Methionine + 5'-Deoxyadenosine + 5-hydroxybenzimidazole  (cytosol)
   Genes: contig_35_209739_211037

PWY-8095
1. 5-hydroxybenzimidazole synthase, EC 4.1.99.23
   NADH + S-Adenosyl-L-methionine + AIR => Phosphate + H+ + NH3 + NAD + Formate + L-Methionine + 5'-Deoxyadenosine + 5-hydroxybenzimidazole  (cytosol)
   Genes: contig_35_209739_211037

PWY-8096
1. 5-hydroxybenzimidazole synthase, EC 4.1.99.23
   NADH + S-Adenosyl-L-methionine + AIR => Phosphate + H+ + NH3 + NAD + Formate + L-Methionine + 5'-Deoxyadenosine + 5-hydroxybenzimidazole  (cytosol)
   Genes: contig_35_209739_211037

PWY-8097
1. 5-hydroxybenzimidazole synthase, EC 4.1.99.23
   NADH + S-Adenosyl-L-methionine + AIR => Phosphate + H+ + NH3 + NAD + Formate + L-Methionine + 5'-Deoxyadenosine + 5-hydroxybenzimidazole  (cytosol)
   Genes: contig_35_209739_211037

brassinolide biosynthesis II
1. 3beta-hydroxycholanate 3-dehydrogenase (NAD+) forming isoLCA, EC 1.1.1.391
   NAD + Isolithocholate <=> H+ + NADH + 3-Oxo-5beta-cholanate  (cytosol)
   Genes: contig_15_91967_92758 or contig_16_248654_247806 or contig_16_252861_252103
2. 3beta-hydroxycholanate 3-dehydrogenase (NAD+) forming isoDCA, EC 1.1.1.391
   NAD + 3beta,12alpha-dihydroxy-5beta-cholan-24-oate <=> H+ + NADH + (5beta,12alpha)-12-hydroxy-3-oxocholan-24-oate  (cytosol)
   Genes: contig_15_91967_92758 or contig_16_248654_247806 or contig_16_252861_252103

brassinolide biosynthesis I
1. 3beta-hydroxycholanate 3-dehydrogenase (NAD+) forming isoLCA, EC 1.1.1.391
   NAD + Isolithocholate <=> H+ + NADH + 3-Oxo-5beta-cholanate  (cytosol)
   Genes: contig_15_91967_92758 or contig_16_248654_247806 or contig_16_252861_252103
2. 3beta-hydroxycholanate 3-dehydrogenase (NAD+) forming isoDCA, EC 1.1.1.391
   NAD + 3beta,12alpha-dihydroxy-5beta-cholan-24-oate <=> H+ + NADH + (5beta,12alpha)-12-hydroxy-3-oxocholan-24-oate  (cytosol)
   Genes: contig_15_91967_92758 or contig_16_248654_247806 or contig_16_252861_252103

NADP-RED-FD-NADH
1. Coupled NADP reduction via ferredoxin and NADH (Nfn), EC 1.6.1.4
   H+ + NADH + 2 NADP + 2 Reducedferredoxin => NAD + 2 NADPH + 2 Oxidizedferredoxin  (cytosol)
   Genes: contig_25_129285_128434

pyruvate fermentation to propanoate II (acrylate pathway)
1. acryloyl-CoA reductase, EC 1.3.1.95
   NADH + Acrylyl-CoA => NAD + Propionyl-CoA  (cytosol)
   Genes: contig_34_78330_77320 and contig_34_79148_78369 and contig_34_80452_79301

PWY-8188
1. acryloyl-CoA reductase, EC 1.3.1.95
   NADH + Acrylyl-CoA => NAD + Propionyl-CoA  (cytosol)
   Genes: contig_34_78330_77320 and contig_34_79148_78369 and contig_34_80452_79301

NA-TRANSLOCATING-RNF
1. Na(+)-translocating ferredoxin:NAD(+) oxidoreductase complex
   H+ [cytosol] + NAD [cytosol] + 2 Na+ [cytosol] + 2 Reducedferredoxin [cytosol] => NADH [cytosol] + 2 Na+ [extracellular space] + 2 Oxidizedferredoxin [cytosol]
   Genes: contig_29_5318_4722 and contig_29_4652_3918 and contig_29_9099_7777 and contig_29_7748_6861 and contig_29_6180_5596